One subsystem of KBase model GCF_000013085.1, a genome-scale metabolic model of Rhodospirillum rubrum ATCC 11170: 10 reactions and 9 genes.
The model file names no subsystems; reactions are grouped by the subsystem or pathway that their identifiers have in BiGG, VMH, KEGG or MetaCyc, so a group may be only a fragment of its pathway.

1. N6-Acetyl-LL-2,6-diaminoheptanedioate amidohydrolase, EC 3.5.1.47
   H2O + N-acetyl-LL-2,6-diaminopimelate <=> Acetate + LL-2,6-Diaminopimelate  (cytosol)
   Genes: Rru_A2871 and Rru_A1813
   KEGG R02733

2. LL-2,6-Diaminoheptanedioate 2-epimerase, EC 5.1.1.7
   LL-2,6-Diaminopimelate <=> meso-2,6-Diaminopimelate  (cytosol)
   Genes: Rru_A1183
   KEGG R02735

3. UDP-N-acetylmuramoyl-L-alanyl-D-glutamate:(L)-meso-2,6-diaminoheptanedioate gamma-ligase (ADP-forming), EC 6.3.2.13
   ATP + meso-2,6-Diaminopimelate + UDP-N-acetylmuramoyl-L-alanyl-D-glutamate => ADP + Phosphate + H+ + UDP-N-acetylmuramoyl-L-alanyl-D-gamma-glutamyl-meso-2-6-diaminopimelate  (cytosol)
   Genes: Rru_A0955
   KEGG R02788

4. UDP-N-acetylmuramoyl-L-alanyl-D-glutamyl-meso-2,6-diaminoheptanedioate:D-alanyl-D-alanine ligase(ADP-forming), EC 6.3.2.10, 6.3.2.15
   ATP + Ala-Ala + UDP-N-acetylmuramoyl-L-alanyl-D-gamma-glutamyl-meso-2-6-diaminopimelate => ADP + Phosphate + H+ + UDP-N-acetylmuramoyl-L-alanyl-D-glutamyl-6-carboxy-L-lysyl-D-alanyl- D-alanine  (cytosol)
   KEGG R04617

5. meso-2,6-diaminoheptanedioate carboxy-lyase (L-lysine-forming), EC 4.1.1.20
   H+ + meso-2,6-Diaminopimelate => CO2 + L-Lysine  (cytosol)
   Genes: Rru_A3135 and Rru_A0396
   KEGG R00451

6. N-Succinyl-LL-2,6-diaminoheptanedioate amidohydrolase, EC 3.5.1.18
   H2O + N-Succinyl-L-2,6-diaminopimelate <=> Succinate + LL-2,6-Diaminopimelate  (cytosol)
   Genes: Rru_A3480
   KEGG R02734

7. rxn03012, EC 3.5.99.-
   L-2-Amino-6-oxopimelate => H2O + H+ + tetrahydrodipicolinate  (cytosol)
   KEGG R04336

8. Succinyl-CoA:2,3,4,5-tetrahydropyridine-2,6-dicarboxylate N-succinyltransferase, EC 2.3.1.117
   CoA + N-Succinyl-L-2-amino-6-oxopimelate => H2O + Succinyl-CoA + tetrahydrodipicolinate  (cytosol)
   Genes: Rru_A3479
   KEGG R04365

9. acetyl-CoA:2-oxoglutarate C-acetyltransferase (thioester-hydrolysing, carboxymethyl forming), EC 2.3.3.14, 4.1.3.21
   H2O + Acetyl-CoA + 2-Oxoglutarate => CoA + H+ + Homocitrate  (cytosol)
   Genes: Rru_A2269
   KEGG R00271

10. 2,3,4,5-Tetrahydrodipicolinate:NADP+ oxidoreductase, EC 1.3.1.26
   NADPH + H+ + Dihydrodipicolinate => NADP + tetrahydrodipicolinate  (cytosol)
   KEGG R04199

Genes: Rru_A1183, Rru_A2871, Rru_A1813, Rru_A0955, Rru_A3135, Rru_A0396, Rru_A3479, Rru_A2269, Rru_A3480

Subsystem: Lysine biosynthesis